One subsystem of GCA_900637515.1 (dienerlab/2026_strain_course), a genome-scale metabolic model of an organism or community that the file does not name: 11 reactions and 1 gene.

1. L-Aspartate:2-oxoglutarate aminotransferase, EC 2.6.1.1, 2.6.1.57, 2.6.1.27
   2-Oxoglutarate + L-Aspartate <-> L-Glutamate + Oxaloacetate  (cytosol)
   Genes: LR134375_1_124
   KEGG R00355; MetaNetX MNXR96079

2. L-Tryptophan:2-oxoglutarate aminotransferase, EC 2.6.1.1, 2.6.1.57, 2.6.1.27
   2-Oxoglutarate + L-Tryptophan <-> L-Glutamate + Indolepyruvate  (cytosol)
   Genes: LR134375_1_124
   KEGG R00684; MetaNetX MNXR104947

3. L-Phenylalanine:2-oxoglutarate aminotransferase, EC 2.6.1.1, 2.6.1.57, 2.6.1.27
   2-Oxoglutarate + L-Phenylalanine <-> L-Glutamate + Phenylpyruvate  (cytosol)
   Genes: LR134375_1_124
   MetaNetX MNXR102631

4. L-Tyrosine:2-oxoglutarate aminotransferase, EC 2.6.1.1, 2.6.1.57, 2.6.1.27
   2-Oxoglutarate + L-Tyrosine <-> L-Glutamate + p-hydroxyphenylpyruvate  (cytosol)
   Genes: LR134375_1_124
   KEGG R00734; MetaNetX MNXR105000

5. L-Cysteine:2-oxoglutarate aminotransferase, EC 2.6.1.1, 2.6.1.57, 2.6.1.27
   2-Oxoglutarate + L-Cysteine <-> L-Glutamate + Mercaptopyruvate  (cytosol)
   Genes: LR134375_1_124
   KEGG R00895, R00896; MetaNetX MNXR96990

6. L-Cysteate:2-oxoglutarate aminotransferase, EC 2.6.1.1, 2.6.1.57, 2.6.1.27
   2-Oxoglutarate + L-Cysteate <-> L-Glutamate + 3-Sulfopyruvate  (cytosol)
   Genes: LR134375_1_124
   KEGG R02433; MetaNetX MNXR95161

7. 3-Sulfino-L-alanine:2-oxoglutarate aminotransferase, EC 2.6.1.1, 2.6.1.57, 2.6.1.27
   2-Oxoglutarate + 3-Sulfinoalanine <-> L-Glutamate + 3-Sulfinopyruvate  (cytosol)
   Genes: LR134375_1_124
   KEGG R02619; MetaNetX MNXR107620

8. 5-Hydroxy-L-tryptophan:2-oxoglutarate aminotransferase, EC 2.6.1.1, 2.6.1.57, 2.6.1.27
   2-Oxoglutarate + 5-Hydroxy-L-tryptophan <-> L-Glutamate + 5-Hydroxyindolepyruvate  (cytosol)
   Genes: LR134375_1_124
   MetaNetX MNXR107675

9. 2-keto-4-methylthiobutyrate transamination, EC 2.6.1.1, 2.6.1.57, 2.6.1.27
   L-Glutamate + 4-methylthio 2-oxobutyrate <-> 2-Oxoglutarate + L-Methionine  (cytosol)
   Genes: LR134375_1_124
   KEGG R07396; MetaNetX MNXR95923

10. L-erythro-4-Hydroxyglutamate:2-oxoglutarate aminotransferase, EC 2.6.1.1, 2.6.1.57, 2.6.1.27
   2-Oxoglutarate + (2S,4R)-2-amino-4-hydroxypentanedioate <-> L-Glutamate + (2R)-2-hydroxy-4-oxopentanedioate  (cytosol)
   Genes: LR134375_1_124

11. L-arogenate:2-oxoglutarate aminotransferase, EC 2.6.1.1, 2.6.1.57, 2.6.1.27
   Oxaloacetate + Pretyrosine <-> L-Aspartate + Prephenate  (cytosol)
   Genes: LR134375_1_124
   KEGG R01731; MetaNetX MNXR107146

Subsystem: L-phenylalanine degradation VI (Stickland reaction)